Glycerolipid metabolism in Helicobacter pylori oki828
Subsystem of 1382926.3 (emmamglass/Bacterial_Pathogens_GENRE_Database), a genome-scale metabolic model of Helicobacter pylori oki828. It holds 5 reactions and 7 genes.
The model file names no subsystems; reactions are grouped by the subsystem or pathway that their identifiers have in BiGG, VMH, KEGG or MetaCyc, so a group may be only a fragment of its pathway.
Gene identifiers with a prefix, such as mhw:ACT01_07725, appear to be sequence matches in KEGG and can belong to other species.

reaction | equation | compartment | EC | gene rule | PMID
rxn06850_c: Phosphatidylglycerol:Membrane-Derived-Oligosaccharide-D-Glucose Glycerophosphotransferase | Diglucosyl-diacylglycerol + Phosphatidylglycerol <=> Glycerophosphoglycoglycerolipid + 1,2-Diacyl-sn-glycerol | cytosol | 2.7.8.20 | mhw:ACT01_07725 or rxy:Rxyl_0854 | -
rxn06219_c: UDPglucose:1,2-diacylglycerol 3-D-glucosyltransferase | UDP-glucose + 1,2-Diacyl-sn-glycerol <=> Glcbeta1->3acyl2Gro + UDP | cytosol | 2.4.1.157, 2.4.1.336 | mpz:Marpi_0366 | -
rxn06139_c: ATP:1,2-diacylglycerol 3-phosphotransferase | ATP + 1,2-Diacyl-sn-glycerol <=> ADP + H+ + 1,2-diacyl-sn-glycerol 3-phosphate | cytosol | 2.7.1.107 | hef:HPF16_0711 | -
rxn06140_c: Acyl-Coa:1-Acyl-Sn-Glycerol-3-Phosphate 2-O-Acyltransferase | CoA + 2 H+ + 1,2-diacyl-sn-glycerol 3-phosphate <=> 1-Acyl-sn-glycerol 3-phosphate + Acyl-CoA | cytosol | 2.3.1.51 | hpyh:HPOKI828_06835 | -
rxn05901_c: acyl-CoA:sn-glycerol-3-phosphate 1-O-acyltransferase | Glycerol-3-phosphate + H+ + Acyl-CoA <=> CoA + 1-Acyl-sn-glycerol 3-phosphate | cytosol | 2.3.1.15 | hpyh:HPOKI828_07570 or hpye:HPOKI154_01080 | -

Genes: mhw:ACT01_07725, rxy:Rxyl_0854, hpyh:HPOKI828_06835, hpyh:HPOKI828_07570, hpye:HPOKI154_01080, mpz:Marpi_0366, hef:HPF16_0711